Pentose and glucuronate interconversions in Lactobacillus paracasei UW1
Subsystem of AGORA2 Lactobacillus paracasei UW1, a genome-scale metabolic model of Lactobacillus paracasei UW1, version 2.01. It holds 11 reactions and 15 genes.
Reactions are grouped by the subsystem they have in other AGORA2 strains.

1. D-Arabinonate hydro-lyase (ABNTHL)
   D-Arabinonate ⇌ 2-Dehydro-3-deoxy-D-xylonate + H2O  (cytoplasm)
   Genes: WP_003597424.1

2. L-arabinitol:NADP oxidoreductase (ABTOXy), EC 1.1.1.21
   L-arabinitol + NADP+ ⇌ L-arabinose + H+ + NADPH  (cytoplasm)
   Genes: LCAUW1_RS12085
   MetaNetX MNXR757

3. L-arabinose isomerase (ARAI), EC 5.3.1.4
   L-arabinose ⇌ L-Ribulose  (cytoplasm)
   Genes: LCAUW1_RS02435 or WP_012490883.1
   MetaNetX MNXR5440

4. 2-dehydro-3-deoxygluconokinase (DDGLK), EC 2.7.1.178, 2.7.1.45
   2-Dehydro-3-deoxy-D-gluconate + ATP → 2-Dehydro-3-deoxy-D-gluconate 6-phosphate + ADP + H+  (cytoplasm)
   Genes: LCAUW1_RS11550 or LCAUW1_RS10160

5. D ribose aldose ketose isomerase (DRIBI)
   D-ribose ⇌ D-ribulose  (cytoplasm)
   Genes: WP_003596980.1 or LCAUW1_RS12735
   MetaNetX MNXR71594

6. ATP:D-galacturonate 1-phosphotransferase (GLRNTPT)
   ATP + D-Galacturonate ⇌ ADP + D-Galacturonate 1-phosphate  (cytoplasm)
   Genes: WP_032787986.1

7. L-ribulose-5-phosphate 3-epimerase (RB5PE)
   L-Ribulose 5-phosphate ⇌ L-Xylulose 5-phosphate  (cytoplasm)
   Genes: 1051660.3.1653_38.peg
   MetaNetX MNXR5347

8. Rhamnulose-1-phosphate aldolase (xylulose-1-phosphate) (RMPA2), EC 4.1.2.19
   L-Xylulose 1-phosphate → Dihydroxyacetone phosphate + glycolaldehyde  (cytoplasm)
   Genes: LCAUW1_RS12300
   MetaNetX MNXR55400

9. UDP galactose:undecaprenyl-phosphate galactose phosphotransferase (UCPGPT)
   Undecaprenyl phosphate + UDP-D-galactose(2-) ⇌ alpha-D-Galactosyl-diphosphoundecaprenol + UMP  (cytoplasm)
   Genes: LCAUW1_RS03960 or WP_003599423.1

10. UDPglucoseNAD+ oxidoreductase (UDPGDr), EC 1.1.1.22
   H2O + 2 NAD+ + UDPglucose ⇌ 3 H+ + 2 NADH + UDP-D-glucuronate  (cytoplasm)
   MetaNetX MNXR70030

11. xylose isomerase (XYLI1), EC 5.3.1.5
   aldehydo-D-xylose ⇌ D-xylulose  (cytoplasm)
   Genes: LCAUW1_RS08155 or WP_003566494.1
   MetaNetX MNXR93714

Genes: WP_003597424.1, LCAUW1_RS12085, LCAUW1_RS02435, WP_012490883.1, LCAUW1_RS11550, LCAUW1_RS10160, WP_003596980.1, LCAUW1_RS12735, WP_032787986.1, 1051660.3.1653_38.peg, LCAUW1_RS12300, LCAUW1_RS03960, WP_003599423.1, LCAUW1_RS08155, WP_003566494.1